Citrate cycle (TCA cycle) in Leptospira borgpetersenii
Subsystem of 174.80 (emmamglass/PATHGENN), a genome-scale metabolic model of Leptospira borgpetersenii. It holds 11 reactions and 15 genes.
The model file names no subsystems; reactions are grouped by the subsystem or pathway that their identifiers have in BiGG, VMH, KEGG or MetaCyc, so a group may be only a fragment of its pathway.
Gene identifiers with a prefix, such as lbj:LBJ_2274, appear to be sequence matches in KEGG and can belong to other species.

1. Succinate Thiokinase (rxn28991_c), EC 6.2.1.5
   ATP + CoA + Succinate <=> ADP + Phosphate + Succinyl-CoA  (cytosol)
   Genes: lbj:LBJ_2274 or lbj:LBJ_2273

2. 2-oxoacid dehydrogenase family protein (rxn31235_c), EC 2.3.1.61
   Succinyl-CoA + Dihydrolipoamide-E <=> S-Succinyldihydrolipoamide-E + CoA  (cytosol)
   Genes: lbj:LBJ_2125

3. 2-oxoglutarate dehydrogenase E1 component, putative / oxoglutarate decarboxylase, putative / alpha-ketoglutaric dehydrogenase, putative (rxn31243_c), EC 1.2.4.2
   3-Carboxy-1-hydroxypropyl-ThPP + Enzyme N6-(lipoyl)lysine <=> S-Succinyldihydrolipoamide-E + TPP  (cytosol)
   Genes: lbj:LBJ_2123

4. 2-Oxoglutarate Dehydrogenase E1 Component, Putative / Oxoglutarate Decarboxylase, Putative / Alpha-Ketoglutaric Dehydrogenase, Putative (rxn31217_c), EC 1.2.4.2
   2-Oxoglutarate + TPP + H+ => 3-Carboxy-1-hydroxypropyl-ThPP + CO2  (cytosol)
   Genes: lbj:LBJ_2123

5. Complex_II (rxn30643_c), EC 1.3.5.1
   Succinate + Q <=> Fumarate + QH2  (cytosol)
   Genes: caba:SBC2_75270 or lbj:LBJ_1503 or lbl:LBL_1728 or lbj:LBJ_1505

6. Malate Dehydrogenase (Nad) (rxn34245_c), EC 1.1.1.299, 1.1.1.37
   L-Malate + NAD <=> NADH + Oxaloacetate + H+  (cytosol)
   Genes: lbj:LBJ_1874

7. Citrate Synthase (rxn34204_c), EC 2.3.3.1, 2.3.3.16, 2.3.3.3
   H2O + Acetyl-CoA + Oxaloacetate => CoA + H+ + Citrate  (cytosol)
   Genes: lbj:LBJ_2538 or lbj:LBJ_0747

8. Aconitate Hydratase (rxn33231_c), EC 4.2.1.3, 4.2.1.4
   Citrate <=> H2O + cis-Aconitate  (cytosol)
   Genes: lbj:LBJ_4240 or hyf:DTO96_101282

9. Aconitate Hydratase, Cytoplasmic, Putative / Citrate Hydro-Lyase/Aconitase, Putative (rxn34304_c), EC 4.2.1.3
   cis-Aconitate + H2O <=> Isocitrate  (cytosol)
   Genes: lbj:LBJ_4240 or hyf:DTO96_101282

10. Isocitrate:Nadp+ Oxidoreductase (rxn32171_c), EC 1.1.1.42
   Isocitrate + NADP <=> NADPH + H+ + Oxalosuccinate  (cytosol)
   Genes: lbl:LBL_0271 or lbj:LBJ_0210

11. IDH (ambiguous) (rxn25051_c), EC 1.1.1.42, 4.1.1.-
   Oxalosuccinate + H+ => CO2 + 2-Oxoglutarate  (cytosol)
   Genes: lbl:LBL_0271 or lbj:LBJ_0210

Genes: lbj:LBJ_2274, lbj:LBJ_2273, lbj:LBJ_2123, caba:SBC2_75270, lbj:LBJ_1503, lbl:LBL_1728, lbj:LBJ_1505, lbl:LBL_0271, lbj:LBJ_0210, lbj:LBJ_2538, lbj:LBJ_0747, lbj:LBJ_1874, lbj:LBJ_4240, hyf:DTO96_101282, lbj:LBJ_2125